Lactobacillus reuteri strain 484_32 (Tjmoutinho/Lactobacillus), a genome-scale metabolic model of Limosilactobacillus reuteri: subsystems with one or two reactions
The model file names no subsystems; reactions are grouped by the subsystem or pathway that their identifiers have in BiGG, VMH, KEGG or MetaCyc, so a group may be only a fragment of its pathway.

Sphingolipid metabolism
- H2O + LacCer ⇌ Galactose + Glucocerebroside in the cytosol. beta-D-Galactosyl-1,4-beta-D-glucosylceramide galactohydrolase (EC 3.2.1.23), encoded by 1598_._176_._peg_._1338.
- H2O + LacCer ⇌ beta D-Galactose + Glucocerebroside in the cytosol. beta-D-Galactosyl-1,4-beta-D-glucosylceramide galactohydrolase (EC 3.2.1.23), encoded by 1598_._176_._peg_._1338.

Biosynthesis of siderophore group nonribosomal peptides
- H2O + Isochorismate → Pyruvate + 2,3-Dihydroxy-2,3-dihydrobenzoate in the cytosol. Isochorismate pyruvate-hydrolase (EC 3.3.2.1), encoded by 1598_._176_._peg_._8.

Benzoate degradation
- NADP + (S)-3-Hydroxybutyryl-CoA ⇌ NADPH + H+ + Acetoacetyl-CoA in the cytosol. (S)-3-Hydroxybutanoyl-CoA:NADP+ oxidoreductase (EC 1.1.1.157), encoded by 1598_._176_._peg_._2674 or 1598_._176_._peg_._2674.
- H+ + 4-Carboxymuconolactone → CO2 + 3-oxoadipate-enol-lactone in the cytosol. 4-Carboxymuconolactone carboxy-lyase (EC 4.1.1.44), encoded by 1598_._176_._peg_._2211 or 1598_._176_._peg_._2212.

Limonene and pinene degradation
- H2O + NAD + trans-2-Methyl-5-isopropylhexa-2,5-dienal ⇌ NADH + 2 H+ + trans-2-Methyl-5-isopropylhexa-2,5-dienoic acid in the cytosol. trans-2-Methyl-5-isopropylhexa-2,5-dienal dehydrogenase (EC 1.2.1.-), encoded by 1598_._176_._peg_._142 or 1598_._176_._peg_._2033.
- H2O + NAD + cis-2-Methyl-5-isopropylhexa-2,5-dienal ⇌ NADH + 2 H+ + cis-2-Methyl-5-isopropylhexa-2,5-dienoic acid in the cytosol. cis-2-Methyl-5-isopropylhexa-2,5-dienal dehydrogenase (EC 1.2.1.-), encoded by 1598_._176_._peg_._142 or 1598_._176_._peg_._2033.

S-adenosyl-L-methionine cycle I
- S-Ribosylhomocysteine → Homocysteine + 4-5-dihydroxy-2-3-pentanedione in the cytosol. S-ribosylhomocysteine lyase (EC 4.4.1.21), encoded by 1598_._176_._peg_._387.

Citrate cycle (TCA cycle)
- ATP + CoA + Citrate ⇌ ADP + Phosphate + Acetyl-CoA + Oxaloacetate in the cytosol. acetyl-CoA:oxaloacetate C-acetyltransferase [(pro-S)-carboxymethyl-forming, ADP-phosphorylating] (EC 2.3.3.8), encoded by 1598_._176_._peg_._209 or 1598_._176_._peg_._2324.
- L-Malate ⇌ H2O + Fumarate in the cytosol. (S)-malate hydro-lyase (fumarate-forming) (EC 4.2.1.2), encoded by 1598_._176_._peg_._2432.

(aminomethyl)phosphonate degradation
- H2O + PPi → 2 Phosphate + H+ in the cytosol. diphosphate phosphohydrolase (EC 3.6.1.1), encoded by 1598_._176_._peg_._1933.

Phosphonate and phosphinate metabolism
- CTP + Ciliatine ⇌ PPi + H+ + CMPciliatine in the cytosol. CTP:ethanolamine-phosphate cytidylyltransferase (EC 2.7.7.14), encoded by 1598_._176_._peg_._2264.

Ascorbate and aldarate metabolism
- D-Mucic acid → H2O + 5-Dehydro-4-deoxy-D-glucarate in the cytosol. galactarate hydro-lyase (5-dehydro-4-deoxy-D-glucarate-forming) (EC 4.2.1.42), encoded by 1598_._176_._peg_._322.
- Phosphate + H+ + GDP-L-galactose ⇌ GDP + L-Galactose 1-phosphate in the cytosol. rxn07493 (EC 2.7.7.-, 2.7.7.69), encoded by 1598_._176_._peg_._1951.

Taurine and hypotaurine metabolism
- ATP + Acetate ⇌ ADP + Acetylphosphate in the cytosol. ATP:acetate phosphotransferase (EC 2.7.2.1, 2.7.2.15), encoded by 1598_._176_._peg_._2479.
- Phosphate + Acetyl-CoA ⇌ CoA + Acetylphosphate in the cytosol. acetyl-CoA:phosphate acetyltransferase (EC 2.3.1.8), encoded by 1598_._176_._peg_._2654.

Inositol phosphate metabolism
- H2O + Inositol 1-phosphate → Phosphate + L-Inositol in the cytosol. 1D-myo-Inositol 1-phosphate phosphohydrolase (EC 3.1.3.25), encoded by 1598_._176_._peg_._1114.
- H2O + Inositol 4-phosphate → Phosphate + L-Inositol in the cytosol. 1D-myo-Inositol 4-phosphate phosphohydrolase (EC 3.1.3.25), encoded by 1598_._176_._peg_._1114.

pyruvate fermentation to opines
- H2O + NAD + beta-Alanopine ⇌ NADH + Pyruvate + H+ + beta-Alanine in the cytosol. N-(D-1-carboxyethyl)-beta-alanine:NAD+ oxidoreductase (beta-alanine-forming) (EC 1.5.1.26), encoded by 1598_._176_._peg_._1948.

L-proline biosynthesis II (from arginine)
- H2O + 2 H+ + Citrulline ⇌ CO2 + NH3 + Ornithine in the cytosol. L-Citrulline N5-carbamoyldihydrolase (EC 3.5.1.20), encoded by 1598_._176_._peg_._1794.

poly(ribitol phosphate) wall teichoic acid biosynthesis I (B. subtilis)
- UDP-N-acetyl-D-mannosamine + Undecaprenyl diphospho N-acetyl-glucosamine ⇌ UDP + N-Acetyl-beta-D-mannosaminyl-1,4-N-acetyl-D- glucosaminyldiphosphoundecaprenol in the cytosol. UDP-N-acetyl-D-mannosamine:N-acetyl-beta-D-glucosaminyldiphosphoundecaprenol beta-1,4-N-acetylmannosaminyltransferase (EC 2.4.1.187), encoded by 1598_._176_._peg_._2041.

Steroid biosynthesis
- S-Adenosyl-L-methionine + Cycloartenol ⇌ S-Adenosyl-homocysteine + H+ + 24-Methylenecycloartanol in the cytosol. rxn07312 (EC 2.1.1.41), encoded by 1598_._176_._peg_._1949.
- S-Adenosyl-L-methionine + Zymosterol ⇌ S-Adenosyl-homocysteine + H+ + Fecosterol in the cytosol. S-Adenosyl-L-methionine:zymosterol C-methyltransferase (EC 2.1.1.41), encoded by 1598_._176_._peg_._1949.

fructan biosynthesis
- 2 Sucrose ⇌ D-Glucose + 1F-beta-D-Fructosylsucrose in the cytosol. sucrose:sucrose 1'-beta-D-fructosyltransferase (EC 2.4.1.99), encoded by 1598_._176_._peg_._1694 or 1598_._176_._peg_._478.

glycerol degradation I
- Glycerol [cytosol] ⇌ Glycerol [extracellular]. glycerol transport in/out via diffusion reversible, encoded by 1598_._176_._peg_._883.

citrate lyase activation
- ATP + Dephospho-CoA ⇌ Adenine + 2'-(5''-triphosphoribosyl)-3'-dephospho-CoA in the cytosol. ATP:3'-dephospho-CoA 5-triphosphoribosyltransferase (EC 2.4.2.52, 2.7.8.25), encoded by 1598_._176_._peg_._2583.

Clavulanic acid biosynthesis
- L-Arginine + Glyceraldehyde3-phosphate ⇌ Phosphate + H+ + L-N2-(2-Carboxyethyl)arginine in the cytosol. rxn03762 (EC 2.5.1.66), encoded by 1598_._176_._peg_._2569 or 1598_._176_._peg_._2915.

Carbon fixation in photosynthetic organisms
- Sedoheptulose 1,7-bisphosphate ⇌ Glycerone-phosphate + D-Erythrose4-phosphate in the cytosol. Sedoheptulose 1,7-bisphosphate D-glyceraldehyde-3-phosphate-lyase (EC 4.1.2.-, 4.1.2.13), encoded by 1598_._176_._peg_._72.
- Phosphate + D-fructose-6-phosphate → H2O + Acetylphosphate + D-Erythrose4-phosphate in the cytosol. D-fructose-6-phosphate D-erythrose-4-phosphate-lyase (adding phosphate; acetyl-phosphate-forming) (EC 4.1.2.22), encoded by 1598_._176_._peg_._876.

Aminobenzoate degradation
- H2O + Benzamide → NH3 + Benzoate in the cytosol. Acylamide aminohydrolase (EC 3.5.1.4), encoded by 1598_._176_._peg_._2409.

acetyl-CoA fermentation to butanoate II
- NADP + 3-Hydroxybutanoyl-CoA ⇌ NADPH + 2 H+ + Acetoacetyl-CoA in the cytosol. (S)-3-Hydroxybutanoyl-CoA:NADP+ oxidoreductase (EC 1.1.1.157, 1.1.1.36), encoded by 1598_._176_._peg_._2674.

Synthesis and degradation of ketone bodies
- H2O + Acetyl-CoA + Acetoacetyl-CoA → CoA + H+ + HMG-CoA in the cytosol. acetyl-CoA:acetoacetyl-CoA C-acetyltransferase (thioester-hydrolysing, carboxymethyl-forming) (EC 2.3.3.10, 4.1.3.5), encoded by 1598_._176_._peg_._2237.

1,3-propanediol biosynthesis (engineered)
- D-Glucose [extracellular] + H+ [extracellular] ⇌ D-Glucose [cytosol] + H+ [cytosol]. D-glucose transport in via proton symport, encoded by 1598_._176_._peg_._2646.

Ether lipid metabolism
- CMP + 2 H+ + Plasmenylethanolamine ⇌ CDPethanolamine + 1-Alkenyl-2-acylglycerol in the cytosol. rxn07261 (EC 2.7.8.1), encoded by 1598_._176_._peg_._2125.
- CDPethanolamine + 1-Alkyl-2-acylglycerol ⇌ CMP + 2 H+ + 1-Alkyl-2-acylglycerophosphoethanolamine in the cytosol. CDPethanolamine:1-alkyl-2-acylglycerol ethanolaminephosphotransferase (EC 2.7.8.1), encoded by 1598_._176_._peg_._2125.

Lipoic acid metabolism
- ATP + Lipoate ⇌ PPi + Lipoyl-AMP in the cytosol. ATP:lipoate adenylyltransferase (EC 2.7.7.63), encoded by 1598_._176_._peg_._869.

succinoglycan biosynthesis
- UDP-galactose + Undecaprenylphosphate ⇌ UMP + alpha-D-Galactosyl-diphosphoundecaprenol in the cytosol. UDP galactose:undecaprenyl-phosphate galactose phosphotransferase (EC 2.7.8.6), encoded by 1598_._176_._peg_._1521 or 1598_._176_._peg_._1541.

Biotin metabolism
- Biotinyl-5-AMP + Apo-[carboxylase] ⇌ AMP + H+ + Holo-[carboxylase] in the cytosol. Biotinyl-5'-AMP:apo-[carboxylase] ligase (AMP-forming) (EC 6.3.4.10, 6.3.4.11, 6.3.4.15), encoded by 1598_._176_._peg_._1254.
- PPi + Biotinyl-5-AMP → ATP + BIOT in the cytosol. Biotin:CoA ligase (AMP-forming) (EC 6.2.1.11, 6.3.4.10, 6.3.4.11), encoded by 1598_._176_._peg_._1254.

Polycyclic aromatic hydrocarbon degradation
- H2O + NAD + 1-Hydroxy-2-naphthaldehyde ⇌ NADH + 2 H+ + 1-Hydroxy-2-naphthoate in the cytosol. rxn03921 (EC 1.2.1.-), encoded by 1598_._176_._peg_._142 or 1598_._176_._peg_._2033.
- H2O + NAD + o-Formylbenzoic acid ⇌ NADH + 2 H+ + Phthalate in the cytosol. 2-formylbenzoate:NAD+ oxidoreductase (EC 1.2.1.78), encoded by 1598_._176_._peg_._142 or 1598_._176_._peg_._2033.

Lysine degradation
- 2-Oxo-6-aminocaproate → H2O + H+ + delta1-Piperideine-2-carboxylate in the cytosol. 6-Amino-2-oxohexanoate cyclation, no gene assigned.
- H2O + NADP + Lysopine ⇌ NADPH + Pyruvate + L-Lysine + H+ in the cytosol. N2-(D-1-carboxylethyl)-L-lysine:NADP+ oxidoreductase (L-lysine-forming) (EC 1.5.1.16), encoded by 1598_._176_._peg_._2054 or 1598_._176_._peg_._2406.

Phenylalanine, tyrosine and tryptophan biosynthesis
- H+ + Prephenate → H2O + CO2 + Phenylpyruvate in the cytosol. prephenate hydro-lyase (decarboxylating; phenylpyruvate-forming) (EC 4.2.1.51, 4.2.1.91), encoded by 1598_._176_._peg_._2046.

Chloroalkane and chloroalkene degradation
- NAD + trans-3-Chloro-2-propene-1-ol ⇌ NADH + H+ + 3-Chloroallyl aldehyde in the cytosol. trans-3-Chloro-2-propene-1-ol:NAD+ oxidoreductase (EC 1.1.1.1), encoded by 1598_._176_._peg_._137 or 1598_._176_._peg_._2384 or 1598_._176_._peg_._2428 or 1598_._176_._peg_._384.
- NAD + cis-3-Chloro-2-propene-1-ol ⇌ NADH + H+ + cis-3-Chloroallyl aldehyde in the cytosol. cis-3-Chloro-2-propene-1-ol:NAD+ oxidoreductase (EC 1.1.1.1), encoded by 1598_._176_._peg_._137 or 1598_._176_._peg_._2384 or 1598_._176_._peg_._2428 or 1598_._176_._peg_._384.

Flavone and flavonol biosynthesis
- S-Adenosyl-L-methionine + Apigenin ⇌ S-Adenosyl-homocysteine + H+ + Acacetin in the cytosol. S-Adenosyl-L-methionine:5,7,4'-trihydroxyflavone 4'-O-methyltransferase (EC 2.1.1.75), encoded by 1598_._176_._peg_._745.

rubber biosynthesis
- Isopentenyldiphosphate + Farnesyldiphosphate → PPi + H+ + trans,trans,cis-Geranylgeranyl diphosphate in the cytosol. Farnesyl diphosphate:Isopentenyl diphosphate farnesyl cistransferase (EC 2.5.1.-), encoded by 1598_._176_._peg_._1634.

beta-Alanine metabolism
- beta-Alanyl-CoA ⇌ NH3 + Acrylyl-CoA in the cytosol. beta-alanyl-CoA ammonia-lyase (acryloyl-CoA-forming) (EC 4.3.1.6), encoded by 1598_._176_._peg_._1792.
- L-Aspartate + H+ → CO2 + beta-Alanine in the cytosol. L-aspartate 1-carboxy-lyase (beta-alanine-forming) (EC 4.1.1.11, 4.1.1.15), encoded by 1598_._176_._peg_._2543.

Nitrogen metabolism
- H2O + NADP + Nitrite ⇌ NADPH + H+ + Nitrate in the cytosol. nitrite:NADP+ oxidoreductase (EC 1.7.1.2, 1.7.1.3), encoded by 1598_._176_._peg_._1467 or 1598_._176_._peg_._1468 or 1598_._176_._peg_._559.

sophoraflavanone G biosynthesis
- DMAPP + Leachianone G ⇌ PPi + H+ + Sophoraflavanone G in the cytosol. dimethylallyl-diphosphate:leachianone-G 2''-dimethylallyltransferase (EC 2.5.1.71), encoded by 1598_._176_._peg_._2296.
- DMAPP + Naringenin ⇌ PPi + H+ + Flavaprenin in the cytosol. dimethylallyl-diphosphate:naringenin 8-dimethylallyltransferase (EC 2.5.1.70), encoded by 1598_._176_._peg_._1668.

Valine, leucine and isoleucine biosynthesis
- 2,3-Dihydroxy-3-methylvalerate → H2O + 3MOP in the cytosol. (R)-2,3-Dihydroxy-3-methylpentanoate hydro-lyase (EC 4.2.1.9), encoded by 1598_._176_._peg_._1734.

heterolactic fermentation
- NAD + 6-Phospho-D-gluconate ⇌ NADH + CO2 + D-Ribulose5-phosphate in the cytosol. rxn11040 (EC 1.1.1.343, 1.1.1.44), encoded by 1598_._176_._peg_._897.

superpathway of phospholipid biosynthesis II (plants)
- CTP + N-Methylethanolamine phosphate ⇌ PPi + CDP-N-methylethanolamine in the cytosol. CTP:N-methylethanolamine-phosphate cytidylyltransferase (EC 2.7.7.57), encoded by 1598_._176_._peg_._781.

ATP biosynthesis
- ADP [cytosol] + Phosphate [cytosol] + 4 H+ [extracellular] ⇌ H2O [cytosol] + ATP [cytosol] + 3 H+ [cytosol]. F(1)-ATPase (EC 3.6.3.14, 7.1.2.2), encoded by 1598_._176_._peg_._2572 and 1598_._176_._peg_._2573 and 1598_._176_._peg_._2574 and 1598_._176_._peg_._2575.

D-Alanine metabolism
- L-Alanine ⇌ D-Alanine in the cytosol. alanine racemase (EC 5.1.1.1), encoded by (1598_._176_._peg_._1446 or 1598_._176_._peg_._1582) or 1598_._176_._peg_._1696.
- ATP + 2 D-Alanine → ADP + Phosphate + H+ + Ala-Ala in the cytosol. D-AlanineD-Alanine ligase (ADP-forming) (EC 6.3.2.4), no gene assigned.

Lipopolysaccharide biosynthesis
- CTP + KDO → PPi + H+ + CMP-KDO in the cytosol. CTP:3-deoxy-D-manno-octulosonate cytidylyltransferase (EC 2.7.7.38), encoded by 1598_._176_._peg_._1633.

superpathway of methylglyoxal degradation
- D-Lactate + Ubiquinone-8 → Pyruvate + Ubiquinol-8 in the cytosol. D-lactate dehydrogenase (EC 1.1.-.-, 1.1.2.4, 1.1.5.-), encoded by 1598_._176_._peg_._1639 or 1598_._176_._peg_._2706 or 1598_._176_._peg_._2983 or 1598_._176_._peg_._882.

aerobic respiration I (cytochrome c)
- NADH + H+ + Ubiquinone-8 → NAD + Ubiquinol-8 in the cytosol. dihydronicotinamide adenine dinucleotide-coenzyme Q reductase (EC 1.6.5.2, 1.6.5.3, 1.6.5.9), encoded by 1598_._176_._peg_._2530.

dibenzothiophene desulfurization
- H2O + 2'-Hydroxybiphenyl-2-sulfinate ⇌ Sulfite + 2-Biphenylol in the cytosol. 2'-hydroxybiphenyl-2-sulfinate sulfohydrolase (EC 3.13.1.3), encoded by 1598_._176_._peg_._548.

lactose degradation II
- H2O + 3-Ketolactose ⇌ beta-D-Glucose + 3-Keto-beta-D-galactose in the cytosol. 3-Ketolactose galactohydrolase (EC 3.2.1.23), encoded by 1598_._176_._peg_._1338.

acetoin degradation
- NAD + CoA + ACTN ⇌ NADH + Acetyl-CoA + H+ + Acetaldehyde in the cytosol. acetyl-CoA:acetoin O-acetyltransferase (EC 2.3.1.190), encoded by 1598_._176_._peg_._1212 and 1598_._176_._peg_._1213.

Toluene degradation
- NAD + (Hydroxymethylphenyl)succinyl-CoA ⇌ NADH + H+ + Benzoylsuccinyl-CoA in the cytosol. (3S)-3-Hydroxyacyl-CoA:NAD+ oxidoreductase (EC 1.1.1.35), encoded by 1598_._176_._peg_._2674.

Carotenoid biosynthesis
- Violaxanthin ⇌ Neoxanthin in the cytosol. violaxanthin-neoxanthin isomerase (epoxide-opening) (EC 5.3.99.9), encoded by 1598_._176_._peg_._1687 or 1598_._176_._peg_._770.
- 9'-cis-Neoxanthin ⇌ 9-cis-Violaxanthin in the cytosol. violaxanthin-neoxanthin isomerase (epoxide-opening) (EC 5.3.99.9), encoded by 1598_._176_._peg_._1687 or 1598_._176_._peg_._770.

Cyanoamino acid metabolism
- (Z)-Phenylacetaldehyde oxime ⇌ H2O + Benzyl cyanide in the cytosol. (Z)-phenylacetaldehyde-oxime hydro-lyase (EC 4.99.1.7), encoded by 1598_._176_._peg_._1446 or 1598_._176_._peg_._1582.

ophiobolin F biosynthesis
- Isopentenyldiphosphate + Geranylgeranyl diphosphate → PPi + H+ + pendp in the cytosol. geranylgeranyl-diphosphate:isopentenyl-diphosphate transtransferase (EC 2.5.1.81), encoded by 1598_._176_._peg_._1600 or 1598_._176_._peg_._981 or 1598_._176_._peg_._982.

Metabolism of xenobiotics by cytochrome P450
- NADH + H+ + Chloral hydrate ⇌ H2O + NAD + Trichloroethanol in the cytosol. Trichloroethanol:NAD+ oxidoreductase (EC 1.1.1.1), encoded by 1598_._176_._peg_._137 or 1598_._176_._peg_._2384 or 1598_._176_._peg_._2428 or 1598_._176_._peg_._384.

Glycosphingolipid biosynthesis - ganglio series
- CMP-N-acetylneuraminate + GM3 ⇌ CMP + H+ + GD3 in the cytosol. CMP-N-acetylneuraminate:alpha-N-acetylneuraminyl-2,3-beta-D-galactoside alpha-2,8-N-acetylneuraminyltransferase (EC 2.4.99.8), encoded by 1598_._176_._peg_._2749.
- H2O + GM1 ⇌ Galactose + GM2 in the cytosol. D-Galactosyl-N-acetyl-D-galactosaminyl-(N-acetylneuraminyl)-D- galactosyl-D-glucosylceramide galactohydrolase (EC 3.2.1.23), encoded by 1598_._176_._peg_._1338.

L-methionine salvage from L-homocysteine
- Homocysteine + S-Methyl-L-methionine ⇌ 2 L-Methionine + H+ in the cytosol. S-methylmethionine homocysteine transmethylase (EC 2.1.1.10), encoded by 1598_._176_._peg_._2853.

Zeatin biosynthesis
- ATP + DMAPP ⇌ PPi + H+ + Isopentenyl-ATP in the cytosol. 2-Isopentenyl-diphosphate:ATP delta2-isopentenyltransferase (EC 2.5.1.-, 2.5.1.112), encoded by 1598_._176_._peg_._632.
- ADP + DMAPP ⇌ PPi + H+ + Isopentenyl-ADP in the cytosol. 2-Isopentenyl-diphosphate:ADP delta2-isopentenyltransferase (EC 2.5.1.-, 2.5.1.112), encoded by 1598_._176_._peg_._632.

long-chain fatty acid activation
- ATP + CoA + ocdca → PPi + AMP + H+ + strcoa in the cytosol. acyl-coenzyme A ligase (EC 6.2.1.3), encoded by 1598_._176_._peg_._1216.
- ATP + CoA + Myristic acid → PPi + AMP + H+ + Myristoyl-CoA in the cytosol. acyl-coenzyme A ligase (EC 6.2.1.3), encoded by 1598_._176_._peg_._1216.

L-lysine biosynthesis V
- NADPH + H+ + N2-Acetyl-L-aminoadipyl-delta-phosphate → NADP + Phosphate + N2-Acetyl-L-aminoadipate semialdehyde in the cytosol. rxn04658 (EC 1.2.1.-), encoded by 1598_._176_._peg_._142 or 1598_._176_._peg_._2033.

Drug metabolism - other enzymes
- PRPP + 5-FU ⇌ PPi + 5-Fluorouridine monophosphate in the cytosol. 5-fluorouridine monophosphate:diphosphate phospho-alpha-D-ribosyl-transferase (EC 2.4.2.10), encoded by 1598_._176_._peg_._765.
- H2O + H+ + 5'-Deoxy-5-fluorocytidine ⇌ NH3 + Doxifluridine in the cytosol. 5'-deoxy-5-fluorocytidine aminohydrolase (EC 3.5.4.5), encoded by 1598_._176_._peg_._2752.

Styrene degradation
- H2O + Acrylamide → NH3 + Acrylate in the cytosol. AMID5 (EC 3.5.1.4), encoded by 1598_._176_._peg_._2409.

C5-Branched dibasic acid metabolism
- CO2 + 2-Oxobutyrate ⇌ H+ + Methyloxaloacetate in the cytosol. methyloxaloacetate carboxy-lyase (2-oxobutanoate-forming) (EC 4.1.1.3), encoded by 1598_._176_._peg_._720.

Tyrosine metabolism
- NAD + 3,4-Dihydroxyphenylethyleneglycol ⇌ NADH + H+ + 3,4-Dihydroxymandelaldehyde in the cytosol. 3,4-Dihydroxyphenylethyleneglycol:NAD+ oxidoreductase (EC 1.1.1.1), encoded by 1598_._176_._peg_._137 or 1598_._176_._peg_._2384 or 1598_._176_._peg_._2428 or 1598_._176_._peg_._384.

sedoheptulose bisphosphate bypass
- ATP + Sedoheptulose7-phosphate ⇌ ADP + H+ + Sedoheptulose 1,7-bisphosphate in the cytosol. ATP:Sedoheptulose 7-phosphate 1-phosphotransferase (EC 2.7.1.11), encoded by 1598_._176_._peg_._2784 or 1598_._176_._peg_._2948 or 1598_._176_._peg_._647.

pentose phosphate pathway (oxidative branch) I
- NADP + D-glucose-6-phosphate ⇌ NADPH + H+ + 6-phospho-D-glucono-1-5-lactone in the cytosol. D-glucose-6-phosphate:NADP+ 1-oxidoreductase (EC 1.1.1.363, 1.1.1.49), encoded by 1598_._176_._peg_._896.

2'-deoxymugineic acid phytosiderophore biosynthesis
- 3 S-Adenosyl-L-methionine ⇌ 4 H+ + 3 5-Methylthioadenosine + Nicotianamine in the cytosol. S-adenosyl-L-methionine:S-adenosyl-L-methionine 3-amino-3-carboxypropyltransferase (EC 2.5.1.43), encoded by 1598_._176_._peg_._921.

superpathway of pentose and pentitol degradation
- D-Arabinonate ⇌ H2O + 2-Dehydro-3-deoxy-D-xylonate in the cytosol. D-Arabinonate hydro-lyase (EC 4.2.1.5), encoded by 1598_._176_._peg_._1846.

enterobacterial common antigen biosynthesis
- UDP-N-acetylglucosamine + Undecaprenylphosphate → UMP + Undecaprenyl diphospho N-acetyl-glucosamine in the cytosol. UDP-N-acetyl-D-glucosamine:undecaprenyl-phosphate N-acetyl-D-glucosamine phosphotransferase (EC 2.7.8.33), no gene assigned.

L-isoleucine degradation I
- NAD + CoA + 3MOP → NADH + CO2 + 2-Methylbutyryl-CoA in the cytosol. (S)-3-methyl-2-oxopentanoate:NAD+ 2-oxidoreductase (CoA-methylbutanoylating) (EC 1.2.1.-, 1.2.1.25), no gene assigned.